One subsystem of Path2Models BMID000000140641, a genome-scale metabolic model of Acinetobacter baumannii MDR-ZJ06: 1 reaction and 1 gene.
The model assigns no subsystems; reactions are grouped by the KEGG pathway of their KEGG reaction, so a group may be only a fragment of its pathway. Arrows are two-way because the pipeline did not curate directions.

1. FMNH2:NAD+ oxidoreductase, EC 1.5.1.-, 1.5.1.29, 1.5.1.39, 1.5.1.41, 1.5.1.42
   2 H(+) + NADH(2-) + flavin mononucleotide <=> FMNH2 + NAD(+)  (intracellular)
   Genes: ABZJ_03692

Subsystem: Biosynthesis of type II polyketide products